zhow (y1zh2/the-GEM-of-Kosakonia): Nitrogen metabolism
Organism: an organism or community that the file does not name
18 reactions and 14 genes.
The model file names no subsystems; reactions are grouped by the subsystem or pathway that their identifiers have in BiGG, VMH, KEGG or MetaCyc, so a group may be only a fragment of its pathway.

reaction | equation | compartment | EC | gene rule | PMID
4-(2-Aminoethyl)-1,2-benzenediol:oxygen oxidoreductase(deaminating)(flavin-containing) | Dopamine + H2O + O2 → 3,4-Dihydroxyphenylacetaldehyde + Hydrogen peroxide + Ammonium | periplasm | 1.4.3.21, 1.4.3.4, 1.4.9.2, 1.4.99.4 | - | -
Agmatine deaminase | Agmatine + H2O → N-Carbamoylputrescine + Ammonium | cytosol | 3.5.3.12 | orf00210 | -
N-carbamoylputrescine amidohydrolase | N-Carbamoylputrescine + 2 H2O + H+ → Bicarbonate + Ammonium + Putrescine | cytosol | - | - | -
Cyanate aminohydrolase | Cyanate + 3 H+ + Bicarbonate → 2 CO2 + Ammonium | cytosol | 4.2.1.104 | orf02607 | -
Urea carboxylase | ATP + Bicarbonate + Urea ⇌ ADP + Allophanate + H+ + Phosphate | cytosol | 6.3.4.6 | orf03046 | -
Allophanate hydrolase | Allophanate + H2O + 3 H+ → 2 CO2 + 2 Ammonium | cytosol | 3.5.1.54 | orf03046 or orf03047 or (orf03046 and orf03047) | -
Allantoinase | Allantoin + H2O → Allantoate + H+ | cytosol | 3.5.2.5 | orf02728 or orf03471 | -
Carbamate kinase | ATP + CO2 + Ammonium ⇌ ADP + Carbamoyl phosphate + 2 H+ | cytosol | 2.7.2.2 | orf01325 | -
Glycine cleavage system, cytosol | CO2 + 5,10-Methylenetetrahydrofolate + NADH + Ammonium → Glycine + NAD+ + 5,6,7,8-Tetrahydrofolate | cytosol | 1.4.4.2, 1.8.1.4, 2.1.2.10 | orf02775 | -
Carboxylic acid dissociation | CO2 + H2O ⇌ Carbonic acid | cytosol | - | orf00423 | -
NADH:flavorubredoxin oxidoreductase | H+ + NADH + 2 Nitric oxide → H2O + Nitrous oxide + NAD+ | cytosol | 1.7.1.14 | orf00893 | -
Nitrous oxide reductase (nadh) | H+ + Nitrous oxide + NADH → H2O + Nitrogen + NAD+ | cytosol | 1.7.99.6 | orf02866 | -
Nitric oxide dioxygenase | NADH + 2 Nitric oxide + 2 O2 → H+ + NAD+ + 2 Nitrate | cytosol | 1.14.12.17 | orf01108 | -
Nitric oxide dioxygenase | NADPH + 2 Nitric oxide + 2 O2 → H+ + NADP+ + 2 Nitrate | cytosol | 1.14.12.17 | orf01108 | -
Nitrite Reductase (NADPH) | 5 H+ + 3 NADPH + Nitrite → 2 H2O + 3 NADP+ + Ammonium | cytosol | 1.7.1.4 | orf02250 | -
Phenethylamine oxidase | H2O + O2 + Phenethylamine → Hydrogen peroxide + Ammonium + Phenylacetaldehyde | periplasm | 1.4.3.21, 1.4.3.22, 1.4.3.4, 1.4.3.6 | - | -
Tyramine:oxygen oxidoreductase(deaminating)(flavin-containing) (periplasm) | H2O + O2 + Tyramine → 4-Hydroxyphenylacetaldehyde + Hydrogen peroxide + Ammonium | periplasm | 1.4.3.21, 1.4.3.22, 1.4.3.4, 1.4.9.2, 1.4.99.4 | - | -
Ureidoglycolate hydrolase | H2O + 2 H+ + (-)-Ureidoglycolate → CO2 + Glyoxylate + 2 Ammonium | cytosol | 3.5.1.116, 3.5.3.19 | orf03436 | -

Genes: orf00210, orf02728, orf03471, orf03046, orf03047, orf01325, orf02607, orf02775, orf00423, orf02866, orf00893, orf01108, orf02250, orf03436